One subsystem of Faecalibacterium_SEED_model (itsamit/Type-2-diabetes), a genome-scale metabolic model of an organism or community that the file does not name: 3 reactions and 3 genes.
The model file names no subsystems; reactions are grouped by the subsystem or pathway that their identifiers have in BiGG, VMH, KEGG or MetaCyc, so a group may be only a fragment of its pathway.

1. ATP:1D-myo-inositol-1,3,4-trisphosphate 5-phosphotransferase, EC 2.7.1.134, 2.7.1.159
   ATP + Inositol 1,3,4-trisphosphate ⇌ ADP + Inositol 1,3,4,5-tetrakisphosphate  (cytosol_0)
   Genes: fig|6666666.1102738.peg.549 or fig|6666666.1102738.peg.2013

2. ATP:1D-myo-inositol-1,3,4-trisphosphate 6-phosphotransferase, EC 2.7.1.159
   ATP + Inositol 1,3,4-trisphosphate ⇌ ADP + Inositol 1,3,4,6-tetrakisphosphate  (cytosol_0)
   Genes: fig|6666666.1102738.peg.2013 or fig|6666666.1102738.peg.549

3. 3D 3 54 Trihydroxycyclohexane 1 2 dione acylhydrolase decyclizing, EC 3.7.1.-, 3.7.1.22
   H2O + DKDI → H+ + 5-Deoxy glucuronic acid  (cytosol_0)
   Genes: fig|6666666.1102738.peg.362

Genes: fig|6666666.1102738.peg.549, fig|6666666.1102738.peg.2013, fig|6666666.1102738.peg.362

Subsystem: Inositol phosphate metabolism